5-aminoimidazole ribonucleotide biosynthesis II in an organism or community that the file does not name
Subsystem of filtered-Reactions.tbl (DriesClose/Validation-PaRMMoSaHN), a genome-scale metabolic model of an organism or community that the file does not name. It holds 4 reactions and 5 genes.

reaction | equation | compartment | EC | gene rule | PMID
5-phosphoribosylamine:diphosphate phospho-alpha-D-ribosyltransferase (glutamate-amidating) | H2O + L-Glutamine + PRPP → PPi + H+ + L-Glutamate + 5-Phosphoribosylamine | cytosol | 2.4.2.14 | EABAIN_07890 | -
5-Phospho-D-ribosylamine:glycine ligase (ADP-forming) | ATP + Glycine + 5-Phosphoribosylamine → Phosphate + H+ + ADP + GAR | cytosol | 6.3.4.13, 6.3.1.3 | EABAIN_07815 | -
5'-Phosphoribosylformylglycinamide:L-glutamine amido-ligase (ADP-forming) | H2O + ATP + L-Glutamine + N-Formyl-GAR → Phosphate + H+ + ADP + L-Glutamate + 5'-Phosphoribosylformylglycinamidine | cytosol | 6.3.5.3 | EABAIN_07900 and EABAIN_07905 | -
2-(Formamido)-N1-(5-phosphoribosyl)acetamidine cyclo-ligase (ADP-forming) | ATP + 5'-Phosphoribosylformylglycinamidine → Phosphate + H+ + ADP + AIR | cytosol | 6.3.3.1 | EABAIN_07865 | -